Cardiolipin Biosynthesis CL(8:0/i-14:0/18:2(9Z,11Z)/19:0) (SMP0386603)

Organism: Homo sapiens
Category: Metabolite Pathway / Metabolic

Reactions among these elements:
1. Dihydroxyacetone phosphate + NADH => Glycerol 3-phosphate + NAD; catalysed by Glycerol-3-phosphate dehydrogenase [NAD(+)], cytoplasmic (GPD1)
2. Octanoyl-CoA + Glycerol 3-phosphate => Coenzyme A + LysoPA(8:0/0:0); catalysed by Glycerol-3-phosphate acyltransferase (GPAM)
3. LysoPA(8:0/0:0) + Isotetradecanoyl-CoA => Coenzyme A + PA(8:0/i-14:0); catalysed by 1-Acyl-sn-glycerol-3-phosphate acyltransferase epsilon

Proteins:
Glycerol-3-phosphate dehydrogenase [NAD(+)], cytoplasmic (GPD1, P21695); 1-Acyl-sn-glycerol-3-phosphate acyltransferase epsilon (AGPAT5, Q9NUQ2); Phosphatidate cytidylyltransferase 2 (CDS2, O95674); CDP-diacylglycerol--glycerol-3-phosphate 3-phosphatidyltransferase, mitochondrial (PGS1, Q32NB8); Phosphatidylglycerophosphatase and protein-tyrosine phosphatase 1 (PTPMT1, Q8WUK0); Cardiolipin synthase (CRLS1, Q9UJA2); Glycerol-3-phosphate acyltransferase

Genes in the diagram:
GPAM

Metabolites:
Coenzyme A; Cytidine monophosphate; Cytidine triphosphate; Dihydroxyacetone phosphate; Glycerol 3-phosphate; Hydrogen Ion; Isotetradecanoyl-CoA; LysoPA(8:0/0:0); NAD; NADH; Octanoyl-CoA; PA(8:0/i-14:0); PG(16:0/16:0); Phosphate; Pyrophosphate; Water

Summary:
Cardiolipin (CL) is an important component of the inner mitochondrial membrane where it constitutes about 20% of the total lipid composition. It is essential for the optimal function of numerous enzymes that are involved in mitochondrial energy metabolism (Wikipedia). Cardiolipin biosynthesis occurs mainly in the mitochondria, but there also exists an alternative synthesis route for CDP-diacylglycerol that takes place in the endoplasmic reticulum. This second route may supplement this pathway. All membrane-localized enzymes are coloured dark green in the image. First, dihydroxyacetone phosphate (or glycerone phosphate) from glycolysis is used by the cytosolic enzyme glycerol-3-phosphate dehydrogenase [NAD(+)] to synthesize sn-glycerol 3-phosphate. Second, the mitochondrial outer membrane enzyme glycerol-3-phosphate acyltransferase esterifies an acyl-group to the sn-1 position of sn-glycerol 3-phosphate to form 1-acyl-sn-glycerol 3-phosphate (lysophosphatidic acid or LPA). Third, the enzyme 1-acyl-sn-glycerol-3-phosphate acyltransferase converts LPA into phosphatidic acid (PA or 1,2-diacyl-sn-glycerol 3-phosphate) by esterifying an acyl-group to the sn-2 position of the glycerol backbone. PA is then transferred to the inner mitochondrial membrane to continue cardiolipin synthesis. Fourth, magnesium-dependent phosphatidate cytidylyltransferase catalyzes the conversion of PA into CDP-diacylglycerol. Fifth, CDP-diacylglycerol--glycerol-3-phosphate 3-phosphatidyltransferase synthesizes phosphatidylglycerophosphate (PGP). Sixth, phosphatidylglycerophosphatase and protein-tyrosine phosphatase dephosphorylates PGP to form phosphatidylglycerol (PG). Last, cardiolipin synthase catalyzes the synthesis of cardiolipin by transferring a phosphatidyl group from a second CDP-diacylglycerol to PG. It requires a divalent metal cation cofactor.

References:
PMID 16678169, PMID 21173190, PMID 22409430, PMID 16460752, PMID 24549054, PMID 7772607, PMID 14702039, PMID 17974005